Lysine biosynthesis in Lactobacillus acidophilus
Subsystem of Lactobacillus acidophilus La-14 (Tjmoutinho/Lactobacillus), a genome-scale metabolic model of Lactobacillus acidophilus. It holds 7 reactions and 4 genes.
The model file names no subsystems; reactions are grouped by the subsystem or pathway that their identifiers have in BiGG, VMH, KEGG or MetaCyc, so a group may be only a fragment of its pathway.

- H2O + N-acetyl-LL-2,6-diaminopimelate <=> Acetate + LL-2,6-Diaminopimelate in the cytosol. N6-Acetyl-LL-2,6-diaminoheptanedioate amidohydrolase (EC 3.5.1.47), encoded by 1314884_._3_._peg_._822.
- LL-2,6-Diaminopimelate <=> meso-2,6-Diaminopimelate in the cytosol. LL-2,6-Diaminoheptanedioate 2-epimerase (EC 5.1.1.7), encoded by 1314884_._3_._peg_._818.
- H+ + meso-2,6-Diaminopimelate => CO2 + L-Lysine in the cytosol. meso-2,6-diaminoheptanedioate carboxy-lyase (L-lysine-forming) (EC 4.1.1.20), encoded by 1314884_._3_._peg_._820.
- ATP + meso-2,6-Diaminopimelate + UDP-N-acetylmuramoyl-L-alanyl-D-glutamate => ADP + Phosphate + H+ + UDP-N-acetylmuramoyl-L-alanyl-D-gamma-glutamyl-meso-2-6-diaminopimelate in the cytosol. UDP-N-acetylmuramoyl-L-alanyl-D-glutamate:(L)-meso-2,6-diaminoheptanedioate gamma-ligase (ADP-forming) (EC 6.3.2.13), no gene assigned.
- ATP + Ala-Ala + UDP-N-acetylmuramoyl-L-alanyl-D-gamma-glutamyl-meso-2-6-diaminopimelate => ADP + Phosphate + H+ + UDP-N-acetylmuramoyl-L-alanyl-D-glutamyl-6-carboxy-L-lysyl-D-alanyl- D-alanine in the cytosol. UDP-N-acetylmuramoyl-L-alanyl-D-glutamyl-meso-2,6-diaminoheptanedioate:D-alanyl-D-alanine ligase(ADP-forming) (EC 6.3.2.10, 6.3.2.15), no gene assigned.
- L-2-Amino-6-oxopimelate => H2O + H+ + tetrahydrodipicolinate in the cytosol. rxn03012 (EC 3.5.99.-), no gene assigned.
- H2O + Acetyl-CoA + tetrahydrodipicolinate <=> CoA + L-2-Acetamido-6-oxopimelate in the cytosol. Acetyl-CoA:L-2,3,4,5-tetrahydrodipicolinate N2-acetyltransferase (EC 2.3.1.89), encoded by 1314884_._3_._peg_._821.